One subsystem of P3_C11 (Mvgnu/glyclact), a genome-scale metabolic model of an organism or community that the file does not name: 6 reactions and 9 genes.
The model file names no subsystems; reactions are grouped by the subsystem or pathway that their identifiers have in BiGG, VMH, KEGG or MetaCyc, so a group may be only a fragment of its pathway.

1. Aminopyrimidine aminohydrolase
   H2O + Thiamin => 4-Amino-5-hydroxymethyl-2-methylpyrimidine + 4-Methyl-5-(2-hydroxyethyl)-thiazole + H+  (cytosol)

2. 6-hydroxymethyl-dihydropterin pyrophosphokinase
   6-hydroxymethyl dihydropterin + ATP => 6-hydroxymethyl-dihydropterin pyrophosphate + AMP + H+  (cytosol)

3. Riboflavin synthase
   4-(1-D-Ribitylamino)-5-aminouracil + 3,4-dihydroxy-2-butanone 4-phosphate => 6,7-Dimethyl-8-(1-D-ribityl)lumazine + 2 H2O + Phosphate  (cytosol)
   Genes: FEBAMMCA_01480

4. Staphyloferrin A Mediated Iron Acquisition
   Fe2+ + Staphyloferrin A <=> Iron bound extracellular staphyloferrin A  (extracellular space)
   Genes: FEBAMMCA_02104

5. Staphyloferrin B Mediated Iron Acquisition
   Fe2+ + Staphyloferrin B <=> Iron bound extracellular staphyloferrin B  (extracellular space)
   Genes: FEBAMMCA_02104

6. Hydrogen peroxide reductase (thioredoxin), EC 1.11.1.15, 1.11.1.16
   Hydrogen peroxide + Reduced thioredoxin => 2 H2O + Oxidized thioredoxin  (cytosol)
   Genes: FEBAMMCA_00319 or FEBAMMCA_01826 or (FEBAMMCA_00319 and FEBAMMCA_00571) or (FEBAMMCA_00571 and FEBAMMCA_01695) or (FEBAMMCA_00571 and FEBAMMCA_01826) or (FEBAMMCA_01244 and FEBAMMCA_01695) or (FEBAMMCA_01695 and FEBAMMCA_02238) or (FEBAMMCA_01826 and FEBAMMCA_01827) or (FEBAMMCA_00571 and FEBAMMCA_01826 and FEBAMMCA_01827)

Subsystem: Cofactor and Prosthetic Group Metabolism